One subsystem of AGORA2 Escherichia coli E24377A, a genome-scale metabolic model of Escherichia coli E24377A, version 2.01: 87 reactions and 74 genes.

- 2,3-cyclic UMP(1-) + H2O → 3-UMP(2-) + H+ in the cytosol. 2,3-Cyclic UMP 3-nucleotidohydrolase (EC 3.1.4.16), encoded by ECE24377A_RS25330. MetaNetX MNXR34.
- 2,3-Cyclic CMP + H2O → 3-cmp + H+ in the cytosol. 2,3-Cyclic CMP 3-nucleotidohydrolase (EC 3.1.4.16), encoded by ECE24377A_RS25330. MetaNetX MNXR35.
- 2,3-Cyclic AMP + H2O → 3-AMP(2-) + H+ in the cytosol. 2,3-Cyclic AMP 3-nucleotidohydrolase (EC 3.1.4.16), encoded by ECE24377A_RS25330. MetaNetX MNXR36.
- 2,3-Cyclic GMP + H2O → 3-GMP + H+ in the cytosol. 2,3-Cyclic GMP 3-nucleotidohydrolase (EC 3.1.4.16), encoded by ECE24377A_RS25330. MetaNetX MNXR37.
- AMP + ATP ⇌ 2 ADP in the cytosol. Adenylate Kinase (EC 2.7.4.3), encoded by 331111.12.820_17.peg. Rhea 12976; KEGG R00127; MetaNetX MNXR95450.
- AMP + GTP ⇌ ADP + GDP in the cytosol. Adentylate Kinase (GTP) (EC 2.7.4.10, 2.7.4.4), encoded by 331111.12.820_17.peg. MetaNetX MNXR95452.
- ATP → 3,5-cyclic AMP(1-) + Diphosphate in the cytosol. Adenylate Cyclase (EC 4.6.1.1), encoded by (WP_000281701.1 or ECE24377A_RS19225 or ECE24377A_RS23095) or (WP_000281701.1 or ECE24377A_RS19225 or ECE24377A_RS23095). Rhea 15392; KEGG R00089; MetaNetX MNXR95444.
- 3,5-cyclic AMP(1-) + H2O → AMP + H+ in the cytosol. 3, 5-Cyclic-Nucleotide Phosphodiesterase (EC 3.1.4.17, 3.1.4.53), encoded by ECE24377A_RS19110. Rhea 25280; KEGG R00191; MetaNetX MNXR95886.
- ADPribose + H2O → AMP + 2 H+ + alpha-D-Ribose 5-phosphate in the cytosol. ADPribose Diphosphatase (EC 3.6.1.13), encoded by ECE24377A_RS19120 or WP_000917117.1. MetaNetX MNXR95480.
- AMP + H2O → Adenine + alpha-D-Ribose 5-phosphate in the cytosol. AMP nucleosidase (EC 3.2.2.4), encoded by ECE24377A_RS12950 or WP_001060244.1. MetaNetX MNXR68363.
- Adenine + H2O + H+ → Hypoxanthine + Ammonium in the cytosol. adenine deaminase (EC 3.5.4.2), encoded by WP_001065701.1 or ECE24377A_RS22350. Rhea 23691; KEGG R01244; MetaNetX MNXR95443.
- H2O + Hypoxanthine + NAD+ → H+ + NADH + Xanthine in the cytosol. hypoxanthine dehydrogenase (EC 1.17.1.4), encoded by ECE24377A_RS03090 or ECE24377A_RS17625 or ECE24377A_RS17630 or ECE24377A_RS17635. Rhea 24673; KEGG R01768; MetaNetX MNXR100747.
- phosphate + xanthosine ⇌ alpha-D-Ribose 1-phosphate + Xanthine in the cytosol. Purine-Nucleoside Phosphorylase (Xanthosine) (EC 2.4.2.-, 2.4.2.1), encoded by ECE24377A_RS26320 or WP_000224877.1. Rhea 27641; KEGG R02297; MetaNetX MNXR103349.
- Adenosine + phosphate ⇌ Adenine + alpha-D-Ribose 1-phosphate in the cytosol. Purine-Nucleoside Phosphorylase (Adenosine) (EC 2.4.2.1), encoded by ECE24377A_RS26320 or WP_000224877.1. Rhea 27645; KEGG R01561; MetaNetX MNXR103343.
- P(1),P(4)-bis(5-adenosyl) tetraphosphate(4-) + H2O → 2 ADP + 2 H+ in the cytosol. Ap4A hydrolase (EC 3.6.1.41), encoded by ECE24377A_RS01895. MetaNetX MNXR734.
- H2O + adenosine 3,5-bismonophosphate(4-) → AMP + phosphate in the cytosol. 3, 5-Bisphosphate Nucleotidase (EC 3.1.3.7, 3.1.3.97), encoded by ECE24377A_RS25335. Rhea 10043; KEGG R00188; MetaNetX MNXR96321.
- 3,5-Cyclic nucleotide + H2O ⇌ Nucleoside 5-phosphate in the cytosol. 3,5-Cyclic-nucleotide 5-nucleotidohydrolase, encoded by ECE24377A_RS19110.
- ATP + Cytidine → ADP + CMP + H+ in the cytosol. ATPcytidine 5-Phosphotransferase (EC 2.7.1.213, 2.7.1.48), encoded by ECE24377A_RS13415 or WP_001295424.1 or (ECE24377A_RS17180 or WP_000808376.1). Rhea 24677; KEGG R00513; MetaNetX MNXR97041.
- Cytidine + GTP → CMP + GDP + H+ in the cytosol. cytidine kinase (GTP) (EC 2.7.1.213, 2.7.1.48), encoded by ECE24377A_RS13415 or WP_001295424.1 or (ECE24377A_RS17180 or WP_000808376.1). Rhea 28165; KEGG R00517; MetaNetX MNXR97042.
- ATP + CMP ⇌ ADP + CDP in the cytosol. Cytidylate Kinase (CMP) (EC 2.7.4.14, 2.7.4.25), encoded by WP_000125016.1 or ECE24377A_RS06530. Rhea 11603; KEGG R00512; MetaNetX MNXR97047.
- AMP + CTP ⇌ ADP + CDP in the cytosol. adenylate kinase (CTP), encoded by 331111.12.820_17.peg.
- ATP + CDP ⇌ ADP + CTP in the cytosol. Nucleoside-Diphosphate Kinase (ATP:CDP) (EC 2.7.4.6), encoded by ECE24377A_RS15610 or WP_000963837.1. Rhea 25240; KEGG R00570; MetaNetX MNXR101936.
- CTP + H2O + H+ → Ammonium + UTP in the cytosol. dCTP deaminase (EC 3.5.4.13), encoded by ECE24377A_RS13410 or WP_001234767.1. MetaNetX MNXR82167.
- ATP + Ammonium + UTP → ADP + CTP + 2 H+ + phosphate in the cytosol. CTP Synthase (NH3) (EC 6.3.4.2), encoded by ECE24377A_RS17060 or (ECE24377A_RS19840 or WP_000207685.1). Rhea 16600; KEGG R00571; MetaNetX MNXR96944.
- CTP + Reduced thioredoxin → dCTP + H2O + Oxidized thioredoxin in the cytosol. ribonucleoside-triphosphate reductase (CTP) (EC 1.17.4.2), encoded by ECE24377A_RS25445. KEGG R02022; MetaNetX MNXR104076.
- AMP + dCTP ⇌ ADP + dCDP in the cytosol. adenylate kinase (dCTP), encoded by 331111.12.820_17.peg.
- ATP + dCMP ⇌ ADP + dCDP in the cytosol. Cytidylate Kinase (dCMP) (EC 2.7.4.13, 2.7.4.14, 2.7.4.25), encoded by ECE24377A_RS06530 or WP_000125016.1. Rhea 25097; KEGG R01665; MetaNetX MNXR97053.
- ATP + dCDP ⇌ ADP + dCTP in the cytosol. Nucleoside-Diphosphate Kinase (ATP:dCDP) (EC 2.7.4.6), encoded by ECE24377A_RS15610 or WP_000963837.1. Rhea 27681; KEGG R02326; MetaNetX MNXR101939.
- dCTP + H2O + H+ → dUTP + Ammonium in the cytosol. dCTP deaminase (EC 3.5.4.13), encoded by ECE24377A_RS13410 or WP_001234767.1. Rhea 22683; KEGG R02325; MetaNetX MNXR97201.
- AMP + dUTP ⇌ ADP + dUDP in the cytosol. adenylate kinase (dUTP), encoded by 331111.12.820_17.peg.
- ATP + dUDP ⇌ ADP + dUTP in the cytosol. Nucleoside-Diphosphate Kinase (ATP:dUDP) (EC 2.7.4.6), encoded by ECE24377A_RS15610 or WP_000963837.1. Rhea 28585; KEGG R02331; MetaNetX MNXR101938.
- ATP + dUMP ⇌ ADP + dUDP in the cytosol. ATP:dUMP Phosphotransferase (EC 3.2.1.18), encoded by ECE24377A_RS24665 or ECE24377A_RS22245 or WP_001295237.1. MetaNetX MNXR70065.
- Cytidine + UTP → CMP + H+ + UDP in the cytosol. UTPcytidine 5-phosphotransferase (EC 2.7.1.48), encoded by ECE24377A_RS13415 or WP_001295424.1 or (ECE24377A_RS17180 or WP_000808376.1). MetaNetX MNXR73672.
- ATP + UDP ⇌ ADP + UTP in the cytosol. Nucleoside-Diphosphate Kinase (ATP:UDP) (EC 2.7.4.6), encoded by 331111.12.3080_16.peg. Rhea 25101; KEGG R00156; MetaNetX MNXR101935.
- Reduced thioredoxin + UTP → dUTP + H2O + Oxidized thioredoxin in the cytosol. ribonucleoside-triphosphate reductase (UTP) (EC 1.17.4.2), encoded by ECE24377A_RS25445. KEGG R02023; MetaNetX MNXR104079.
- AMP + UTP ⇌ ADP + UDP in the cytosol. Uridine triphosphate:AMP phosphotransferase (EC 2.7.4.10), encoded by 331111.12.820_17.peg. MetaNetX MNXR73615.
- CDP + Reduced thioredoxin → dCDP + H2O + Oxidized thioredoxin in the cytosol. Ribonucleoside-Diphosphate Reductase (CDP) (EC 1.17.4.1), encoded by ECE24377A_RS14290 or (ECE24377A_RS16435 and ECE24377A_RS16440 and ECE24377A_RS16430) or ECE24377A_RS14285. KEGG R02024; MetaNetX MNXR104064.
- ATP + dGMP ⇌ ADP + dGDP in the cytosol. Deoxyguanylate Kinase (dGMP:ATP) (EC 2.7.4.12, 2.7.4.13, 2.7.4.8), encoded by (WP_001295237.1 or ECE24377A_RS22245 or ECE24377A_RS24665) or (WP_001295237.1 or ECE24377A_RS22245 or ECE24377A_RS24665). Rhea 12700; KEGG R02090; MetaNetX MNXR97320.
- AMP + dGTP ⇌ ADP + dGDP in the cytosol. adenylate kinase (dGTP), encoded by 331111.12.820_17.peg.
- ATP + dGDP ⇌ ADP + dGTP in the cytosol. Nucleoside-Diphosphate Kinase (ATP:dGDP) (EC 2.7.4.6), encoded by ECE24377A_RS15610 or WP_000963837.1. Rhea 27693; KEGG R01857; MetaNetX MNXR96118.
- dGTP + H2O → Deoxyguanosine + triphosphate(5-) in the cytosol. Nucleoside triphosphate tripolyhydrolase (EC 3.1.5.1), encoded by WP_000057094.1. MetaNetX MNXR69563.
- AMP + triphosphate(5-) ⇌ ADP + Diphosphate in the cytosol. adenylate kinase (Inorganic triphosphate) (EC 2.7.4.3), encoded by WP_001220233.1 or ECE24377A_RS04070. MetaNetX MNXR480.
- ATP + Deoxyuridine → ADP + dUMP + H+ in the cytosol. Deoxyuridine Kinase (ATP:Deoxyuridine) (EC 2.7.1.145, 2.7.1.21), encoded by (WP_000068079.1 or ECE24377A_RS08475) or WP_001173673.1. Rhea 28209; KEGG R02099; MetaNetX MNXR97817.
- dUMP + 5,10-Methylenetetrahydrofolate → 7,8-Dihydrofolate + dTMP in the cytosol. Thymidylate Synthase (EC 2.1.1.45), encoded by 331111.12.3423_20.peg. KEGG R02101; MetaNetX MNXR104889.
- ATP + dTMP → ADP + dTDP in the cytosol. DTMP Kinase (EC 2.7.4.12, 2.7.4.13, 2.7.4.9), encoded by ECE24377A_RS07595 or WP_001257000.1. Rhea 13520; KEGG R02094; MetaNetX MNXR97804.
- AMP + dTTP ⇌ ADP + dTDP in the cytosol. adenylate kinase (dTTP), encoded by 331111.12.820_17.peg.
- ATP + dTDP ⇌ ADP + dTTP in the cytosol. Nucleoside-Diphosphate Kinase (ATP:dTDP) (EC 2.7.4.6), encoded by ECE24377A_RS15610 or WP_000963837.1. Rhea 27685; KEGG R02093; MetaNetX MNXR101937.
- Deoxyuridine + phosphate ⇌ 2-Deoxy-D-ribose 1-phosphate + uracil in the cytosol. Deoxyuridine Phosphorylase (EC 2.4.2.1, 2.4.2.2, 2.4.2.3, 2.4.2.4), encoded by ECE24377A_RS26320 or WP_000224877.1. Rhea 22827; KEGG R02484; MetaNetX MNXR97818.
- Guanosine 3-diphosphate 5-triphosphate + H2O → H+ + phosphate + Guanosine 3,5-bis(diphosphate) in the cytosol. guanosine-5-triphosphate,3-diphosphate diphosphatase (EC 3.6.1.40), encoded by WP_001299253.1 or ECE24377A_RS22950. MetaNetX MNXR69191.
- H2O + Guanosine 3,5-bis(diphosphate) → GDP + Diphosphate in the cytosol. guanosine-3,5-bis(diphosphate) 3-diphosphatase (EC 3.1.7.2), encoded by ECE24377A_RS22255 or ECE24377A_RS17080. MetaNetX MNXR69771.
- 2 GTP + H+ ⇌ Bis(5-guanosyl) tetraphosphate/GppppG + Diphosphate in the cytosol. GTP:GTP guanylyltransferase, encoded by WP_000695422.1.
- H2O + Inosine → Hypoxanthine + D-ribose in the cytosol. Inosine hydrolase (EC 3.2.2.8), encoded by ECE24377A_RS13935 or ECE24377A_RS01785. MetaNetX MNXR69281.
- ATP + GDP ⇌ ADP + GTP in the cytosol. Nucleoside-Diphosphate Kinase (ATP:GDP) (EC 2.7.4.6), encoded by ECE24377A_RS15610 or WP_000963837.1. Rhea 27689; KEGG R00330; MetaNetX MNXR96119.
- ATP + dIDP ⇌ ADP + dITP(4-) in the cytosol. Nucleoside-Diphosphate Kinase (ATP:DIDP) (EC 2.7.4.6), encoded by WP_000963837.1. Rhea 30942; KEGG R03530; MetaNetX MNXR101934.
- ATP + Nucleoside phosphate ⇌ ADP + Nucleoside diphosphate in the cytosol. ATP:nucleoside-phosphate phosphotransferase, encoded by ECE24377A_RS24665 or WP_001295237.1 or ECE24377A_RS22245.
- dAMP(2-) + H2O → 2-deoxyadenosine + phosphate in the cytosol. 5-Nucleotidase (dAMP) (EC 3.1.3.5, 3.1.3.89), encoded by ECE24377A_RS28350 or ECE24377A_RS04100. Rhea 29374; KEGG R02088; MetaNetX MNXR102036.
- 2-deoxyadenosine + H2O + H+ → Deoxyinosine + Ammonium in the cytosol. Deoxyadenosine Deaminase (EC 3.5.4.4), encoded by WP_000567490.1 or ECE24377A_RS10720. Rhea 28193; KEGG R02556; MetaNetX MNXR97076.
- AMP + H2O → Adenosine + phosphate in the cytosol. 5-Nucleotidase (AMP) (EC 3.1.3.5), encoded by ECE24377A_RS04100 or ECE24377A_RS28350. Rhea 29378; KEGG R00183; MetaNetX MNXR102037.
- Adenosine + ATP → ADP + AMP + H+ in the cytosol. Adenosine Kinase (EC 2.7.1.20, 2.7.1.74), encoded by WP_001269520.1 or ECE24377A_RS02160. Rhea 20827; KEGG R00185; MetaNetX MNXR95456.
- dGMP + H2O → Deoxyguanosine + phosphate in the cytosol. 5-Nucleotidase (dGMP) (EC 3.1.3.5, 3.1.3.89), encoded by ECE24377A_RS04100 or ECE24377A_RS28350. Rhea 29382; KEGG R01968; MetaNetX MNXR102038.
- 3,5-cyclic GMP(1-) + H2O → GMP + H+ in the cytosol. 3, 5-Cyclic-Nucleotide Phosphodiesterase (EC 3.1.4.17, 3.1.4.35), encoded by ECE24377A_RS19110. Rhea 16960; KEGG R01234; MetaNetX MNXR100078.
- ATP + GMP ⇌ ADP + GDP in the cytosol. Guanylate Kinase (GMP:ATP) (EC 2.7.4.8), encoded by (ECE24377A_RS24665 or ECE24377A_RS22245 or WP_001295237.1) or (ECE24377A_RS24665 or ECE24377A_RS22245 or WP_001295237.1). Rhea 20783; KEGG R00332; MetaNetX MNXR100144.
- dATP + GMP ⇌ dADP + GDP in the cytosol. guanylate kinase (GMPdATP) (EC 2.7.4.8), encoded by ECE24377A_RS24665 or WP_001295237.1 or ECE24377A_RS22245. MetaNetX MNXR69139.
- AMP + dATP ⇌ ADP + dADP in the cytosol. adenylate kinase (dATP), encoded by 331111.12.820_17.peg.
- ATP + dADP ⇌ ADP + dATP in the cytosol. Nucleoside-Diphosphate Kinase (ATP:dADP) (EC 2.7.4.6), encoded by ECE24377A_RS15610 or WP_000963837.1. Rhea 27677; KEGG R01137; MetaNetX MNXR101940.
- ATP + dAMP(2-) ⇌ ADP + dADP in the cytosol. ATP:AMP Phosphotransferase Ec:2.7.4.11, encoded by WP_001220233.1 or ECE24377A_RS04070. MetaNetX MNXR68634.
- GMP + 2 H+ + NADPH → IMP + NADP+ + Ammonium in the cytosol. GMP Reductase (EC 1.7.1.7), encoded by 331111.12.436.peg. Rhea 17188; KEGG R01134; MetaNetX MNXR100382.
- L-aspartate + GTP + IMP → N6-(1,2-Dicarboxyethyl)-AMP + GDP + 2 H+ + phosphate in the cytosol. Adenylosuccinate Synthase (EC 6.3.4.4), encoded by 331111.12.4939.peg. Rhea 15756; KEGG R01135; MetaNetX MNXR95495.
- H2O + IMP + NAD+ → H+ + NADH + Xanthosine 5-phosphate in the cytosol. IMP Dehydrogenase (EC 1.1.1.205), encoded by 331111.12.3067_19.peg. Rhea 11711; KEGG R01130; MetaNetX MNXR100830.
- ATP + L-glutamine + H2O + Xanthosine 5-phosphate → AMP + L-glutamate + GMP + 2 H+ + Diphosphate in the cytosol. GMP Synthase (EC 6.3.5.2), encoded by 331111.12.3068_17.peg. Rhea 11683; KEGG R01231; MetaNetX MNXR100384.
- GMP + H2O → Guanosine + phosphate in the cytosol. 5-Nucleotidase (GMP) (EC 3.1.3.5), encoded by ECE24377A_RS04100 or ECE24377A_RS28350. Rhea 27717; KEGG R01227; MetaNetX MNXR100381.
- Guanosine + H2O → Guanine + D-ribose in the cytosol. Guanosine ribohydrolase (EC 3.2.2.1), encoded by ECE24377A_RS01785 or ECE24377A_RS13935. MetaNetX MNXR69180.
- ATP + Guanosine → ADP + GMP + H+ in the cytosol. guanosine kinase (EC 2.7.1.73), encoded by ECE24377A_RS04085. MetaNetX MNXR2817.
- Guanosine + H2O + H+ ⇌ Ammonium + xanthosine in the cytosol. Guanosine Aminohydrolase (EC 3.5.4.15), encoded by ECE24377A_RS13215. KEGG R02145; MetaNetX MNXR105466.
- H2O + xanthosine → D-ribose + Xanthine in the cytosol. Xanthosine hydrolase (EC 3.2.2.8), encoded by ECE24377A_RS13935 or ECE24377A_RS01785. MetaNetX MNXR70077.
- H2O + Xanthosine 5-phosphate → phosphate + xanthosine in the cytosol. 5-Nucleotidase (XMP) (EC 3.1.3.5), encoded by ECE24377A_RS04100 or ECE24377A_RS28350. Rhea 28533; KEGG R02719; MetaNetX MNXR102029.
- ADP + Reduced thioredoxin → dADP + H2O + Oxidized thioredoxin in the cytosol. Ribonucleoside-Diphosphate Reductase (ADP) (EC 1.17.4.1), encoded by ECE24377A_RS14290 or (ECE24377A_RS16435 and ECE24377A_RS16430 and ECE24377A_RS16440) or ECE24377A_RS14285. KEGG R02017; MetaNetX MNXR104060.
- GDP + Reduced thioredoxin → dGDP + H2O + Oxidized thioredoxin in the cytosol. Ribonucleoside-Diphosphate Reductase (GDP) (EC 1.17.4.1), encoded by ECE24377A_RS14290 or (ECE24377A_RS16435 and ECE24377A_RS16440 and ECE24377A_RS16430) or ECE24377A_RS14285. KEGG R02019; MetaNetX MNXR104062.
- Reduced thioredoxin + UDP → dUDP + H2O + Oxidized thioredoxin in the cytosol. Ribonucleoside-Diphosphate Reductase (UDP) (EC 1.17.4.1), encoded by ECE24377A_RS14290 or (ECE24377A_RS16435 and ECE24377A_RS16430 and ECE24377A_RS16440) or ECE24377A_RS14285. KEGG R02018; MetaNetX MNXR104066.
- ATP + Reduced thioredoxin → dATP + H2O + Oxidized thioredoxin in the cytosol. ribonucleoside-triphosphate reductase (ATP) (EC 1.17.4.2), encoded by ECE24377A_RS25445. KEGG R02014; MetaNetX MNXR104070.
- GTP + Reduced thioredoxin → dGTP + H2O + Oxidized thioredoxin in the cytosol. ribonucleoside-triphosphate reductase (GTP) (EC 1.17.4.2), encoded by ECE24377A_RS25445. KEGG R02020; MetaNetX MNXR104073.
- ATP + H+ + sulfate → 5-adenylyl sulfate(2-) + Diphosphate in the cytosol. Sulfate Adenylyltransferase (EC 2.7.7.4), encoded by 331111.12.3327_9.peg or 331111.12.3328_10.peg. KEGG R00529; MetaNetX MNXR104240.
- 5-adenylyl sulfate(2-) + ATP → ADP + H+ + Phosphoadenosine phosphosulfate in the cytosol. Adenylyl-Sulfate Kinase (EC 2.7.1.25), encoded by 331111.12.3326.peg. Rhea 24155; KEGG R00509; MetaNetX MNXR95159.
- ATP + Thymidine → ADP + dTMP + H+ in the cytosol. Thymidine Kinase (ATP:Thymidine) (EC 2.7.1.145, 2.7.1.21), encoded by (ECE24377A_RS08475 or WP_000068079.1) or WP_001173673.1. KEGG R01567; MetaNetX MNXR104885.
- ATP + UMP ⇌ ADP + UDP in the cytosol. UMP Kinase (EC 2.7.4.14, 2.7.4.22, 2.7.4.4), encoded by (WP_001220233.1 or ECE24377A_RS04070) or (ECE24377A_RS24665 or WP_001295237.1 or ECE24377A_RS22245). KEGG R00158; MetaNetX MNXR105118.
- Cytidine + ITP(3-) → CMP + H+ + IDP(3-) in the cytosol. ITPcytidine 5-phosphotransferase (EC 2.7.4.14), encoded by (WP_000125016.1 or ECE24377A_RS06530) or (ECE24377A_RS17180 or WP_000808376.1). MetaNetX MNXR73711.
- ATP + IDP(3-) ⇌ ADP + ITP(3-) in the cytosol. Nucleoside-Diphosphate Kinase (ATP:IDP) (EC 2.7.4.6), encoded by ECE24377A_RS15610 or WP_000963837.1. Rhea 30350; KEGG R00722; MetaNetX MNXR101941.

Subsystem: Nucleotide interconversion